One subsystem of AGORA2 Streptococcus agalactiae GB00914, a genome-scale metabolic model of Streptococcus agalactiae GB00914, version 2.01: 6 reactions and 6 genes.

1. 5-Hydroxy-L-Tryptophan Decarboxy-Lyase, EC 4.1.1.28
   5-hydroxy-L-tryptophan + H+ => CO2 + Serotonin  (cytosol)
   Genes: WP_000019267.1 or SAG0357_RS116645
   MetaNetX MNXR95078

2. 5-Hydroxykynurenamine Decarboxy-Lyase, EC 4.1.1.28
   5-hydroxykynurenine + H+ => 5-Hydroxykynurenamine + CO2  (cytosol)
   Genes: WP_000019267.1 or SAG0357_RS116645
   MetaNetX MNXR279

3. Acetyl Coenzyme A C-Acetyltransferase, EC 2.3.1.9
   2 Acetyl-CoA <=> Acetoacetyl-CoA + CoA  (cytosol)
   Genes: SAG0357_RS117545 or (SAG0357_RS117545 or WP_000796097.1)
   Rhea 21039; KEGG R00238; MetaNetX MNXR95194

4. 5-(2-Formylethyl)-4,6-dihydroxypicolinate: NADP+ Oxidoreductase
   5-(beta-Formylethyl)-4,6-dihydroxypicolinate + H2O + NADP+ <=> 5-(beta-Carboxyethyl)-4,6-dihydroxypicolinate + 2 H+ + NADPH  (cytosol)
   Genes: SAG0357_RS112180 or WP_000542450.1

5. 5-(2-Formylethyl)-4,6-dihydroxypicolinate: NAD+ Oxidoreductase
   5-(beta-Formylethyl)-4,6-dihydroxypicolinate + H2O + NAD+ <=> 5-(beta-Carboxyethyl)-4,6-dihydroxypicolinate + 2 H+ + NADH  (cytosol)
   Genes: SAG0357_RS112180 or WP_000542450.1

6. L-Tryptophan Decarboxy-Lyase, EC 4.1.1.28
   H+ + L-tryptophan => CO2 + Tryptamine  (cytosol)
   Genes: SAG0357_RS116645 or WP_000019267.1
   Rhea 30342; KEGG R00685; MetaNetX MNXR101250

Genes: WP_000019267.1, SAG0357_RS116645, SAG0357_RS117545, WP_000796097.1, SAG0357_RS112180, WP_000542450.1

Subsystem: Tryptophan metabolism